One subsystem of modelSCE_HSA (edkerk/pcSecYeastSpecies), a genome-scale metabolic model of Saccharomyces cerevisiae S288C: 9745 reactions and 290 genes (part 9 of 40).
The model file names no subsystems; reactions are grouped by the subsystem or pathway that their identifiers have in BiGG, VMH, KEGG or MetaCyc, so a group may be only a fragment of its pathway.

1702. r_0530_2_complex_formation
   YPL252C_folding [mitochondrion] + YDR376W_folding [mitochondrion] => r_0530_2_complex [cytoplasm]

1703. r_0531_complex_formation
   YPL172C_folding [mitochondrion] => r_0531_complex [cytoplasm]

1704. r_0532_complex_formation
   YML110C_folding [mitochondrion] + YDR204W_folding [mitochondrion] + YGL119W_folding [mitochondrion] + YGR255C_folding [mitochondrion] + YLR201C_folding [mitochondrion] + YOL096C_folding [mitochondrion] + YOR125C_folding [mitochondrion] => r_0532_complex [cytoplasm]

1705. r_0533_3_complex_formation
   YGL253W_folding [nucleus] => r_0533_3_complex [cytoplasm]

1706. r_0534_4_complex_formation
   YGL253W_folding [nucleus] => r_0534_4_complex [cytoplasm]

1707. r_0535_3_complex_formation
   YGL253W_folding [nucleus] => r_0535_3_complex [cytoplasm]

1708. r_0541_complex_formation
   2 YBR034C_folding [nucleus] => r_0541_complex [cytoplasm]

1709. r_0542_1_fwd_complex_formation
   YJL200C_folding [mitochondrion] => r_0542_1_fwd_complex [cytoplasm]

1710. r_0542_1_rvs_complex_formation
   YJL200C_folding [mitochondrion] => r_0542_1_rvs_complex [cytoplasm]

1711. r_0542_2_fwd_complex_formation
   YDR234W_folding [mitochondrion] => r_0542_2_fwd_complex [cytoplasm]

1712. r_0542_2_rvs_complex_formation
   YDR234W_folding [mitochondrion] => r_0542_2_rvs_complex [cytoplasm]

1713. r_0543_1_complex_formation
   YDL131W_folding [mitochondrion] => r_0543_1_complex [cytoplasm]

1714. r_0545_complex_formation
   YIL094C_folding [mitochondrion] => r_0545_complex [cytoplasm]

1715. r_0546_complex_formation
   2 YJR139C_folding [nucleus] => r_0546_complex [cytoplasm]

1716. r_0547_complex_formation
   2 YJR139C_folding [nucleus] => r_0547_complex [cytoplasm]

1717. r_0554_complex_formation
   YOR040W_folding [mitochondrion] => r_0554_complex [cytoplasm]

1718. r_0555_complex_formation
   YNR041C_folding [mitochondrion] => r_0555_complex [cytoplasm]

1719. r_0557_complex_formation
   YDL205C_folding [nucleus] => r_0557_complex [cytoplasm]

1720. r_0559_complex_formation
   YML126C_folding [nucleus] => r_0559_complex [cytoplasm]

1721. r_0560_complex_formation
   YML126C_folding [nucleus] => r_0560_complex [cytoplasm]

1722. r_0569_complex_formation
   YMR267W_folding [mitochondrion] => r_0569_complex [cytoplasm]

1723. r_0571_complex_formation
   YDR315C_folding [nucleus] => r_0571_complex [cytoplasm]

1724. r_0572_complex_formation
   YDR173C_folding [nucleus] => r_0572_complex [cytoplasm]

1725. r_0573_complex_formation
   YDR173C_folding [nucleus] => r_0573_complex [cytoplasm]

1726. r_0574_complex_formation
   YDR173C_folding [nucleus] => r_0574_complex [cytoplasm]

1727. r_0575_complex_formation
   YDR173C_folding [nucleus] => r_0575_complex [cytoplasm]

1728. r_0658_complex_formation
   4 YNL037C_folding [mitochondrion] + 4 YOR136W_folding [mitochondrion] => r_0658_complex [cytoplasm]

1729. r_0664_fwd_complex_formation
   YHR208W_folding [mitochondrion] => r_0664_fwd_complex [cytoplasm]

1730. r_0664_rvs_complex_formation
   YHR208W_folding [mitochondrion] => r_0664_rvs_complex [cytoplasm]

1731. r_0666_complex_formation
   YPL040C_folding [mitochondrion] => r_0666_complex [cytoplasm]

1732. r_0668_fwd_complex_formation
   YGR244C_folding [mitochondrion] + YOR142W_folding [mitochondrion] => r_0668_fwd_complex [cytoplasm]

1733. r_0668_rvs_complex_formation
   YGR244C_folding [mitochondrion] + YOR142W_folding [mitochondrion] => r_0668_rvs_complex [cytoplasm]

1734. r_0669_complex_formation
   YLR355C_folding [mitochondrion] => r_0669_complex [cytoplasm]

1735. r_0671_complex_formation
   YBL098W_folding [mitochondrion] => r_0671_complex [cytoplasm]

1736. r_0672_fwd_complex_formation
   6 YHR037W_folding [mitochondrion] => r_0672_fwd_complex [cytoplasm]

1737. r_0672_rvs_complex_formation
   6 YHR037W_folding [mitochondrion] => r_0672_rvs_complex [cytoplasm]

1738. r_0673_fwd_complex_formation
   6 YHR037W_folding [mitochondrion] => r_0673_fwd_complex [cytoplasm]

1739. r_0673_rvs_complex_formation
   6 YHR037W_folding [mitochondrion] => r_0673_rvs_complex [cytoplasm]

1740. r_0674_fwd_complex_formation
   YLR089C_folding [mitochondrion] => r_0674_fwd_complex [cytoplasm]

1741. r_0674_rvs_complex_formation
   YLR089C_folding [mitochondrion] => r_0674_rvs_complex [cytoplasm]

1742. r_0676_fwd_complex_formation
   4 YMR226C_folding [nucleus] => r_0676_fwd_complex [cytoplasm]

1743. r_0676_rvs_complex_formation
   4 YMR226C_folding [nucleus] => r_0676_rvs_complex [cytoplasm]

1744. r_0682_complex_formation
   YKL106W_folding [mitochondrion] => r_0682_complex [cytoplasm]

1745. r_0689_complex_formation
   YCL064C_folding [mitochondrion] => r_0689_complex [cytoplasm]

1746. r_0690_complex_formation
   4 YMR226C_folding [nucleus] => r_0690_complex [cytoplasm]

1747. r_0692_complex_formation
   YCL064C_folding [mitochondrion] => r_0692_complex [cytoplasm]

1748. r_0693_complex_formation
   YER086W_folding [mitochondrion] => r_0693_complex [cytoplasm]

1749. r_0697_complex_formation
   YML004C_folding [nucleus] => r_0697_complex [cytoplasm]

1750. r_0698_complex_formation
   YHR072W_folding [endoplasmic reticulum] => r_0698_complex [cytoplasm]

1751. r_0700_fwd_complex_formation
   YHR208W_folding [mitochondrion] => r_0700_fwd_complex [cytoplasm]

1752. r_0700_rvs_complex_formation
   YHR208W_folding [mitochondrion] => r_0700_rvs_complex [cytoplasm]

1753. r_0702_complex_formation
   YLR382C_folding [mitochondrion] => r_0702_complex [cytoplasm]

1754. r_0712_complex_formation
   YNL073W_folding [mitochondrion] => r_0712_complex [cytoplasm]

1755. r_0713_fwd_complex_formation
   YKL085W_folding [mitochondrion] => r_0713_fwd_complex [cytoplasm]

1756. r_0713_rvs_complex_formation
   YKL085W_folding [mitochondrion] => r_0713_rvs_complex [cytoplasm]

1757. r_0715_fwd_complex_formation
   2 YDL078C_folding [peroxisome] => r_0715_fwd_complex [cytoplasm]

1758. r_0715_rvs_complex_formation
   2 YDL078C_folding [peroxisome] => r_0715_rvs_complex [cytoplasm]

1759. r_0718_complex_formation
   YKL029C_folding [mitochondrion] => r_0718_complex [cytoplasm]

1760. r_0719_complex_formation
   YKL029C_folding [mitochondrion] => r_0719_complex [cytoplasm]

1761. r_0721_fwd_complex_formation
   YKL192C_folding [mitochondrion] + YOR221C_folding [mitochondrion] => r_0721_fwd_complex [cytoplasm]

1762. r_0721_rvs_complex_formation
   YKL192C_folding [mitochondrion] + YOR221C_folding [mitochondrion] => r_0721_rvs_complex [cytoplasm]

1763. r_0724_fwd_complex_formation
   YBR084W_folding [mitochondrion] => r_0724_fwd_complex [cytoplasm]

1764. r_0724_rvs_complex_formation
   YBR084W_folding [mitochondrion] => r_0724_rvs_complex [cytoplasm]

1765. r_0728_complex_formation
   YBL013W_folding [mitochondrion] => r_0728_complex [cytoplasm]

1766. r_0730_complex_formation
   YGR171C_folding [mitochondrion] => r_0730_complex [cytoplasm]

1767. r_0733_fwd_complex_formation
   YBR084W_folding [mitochondrion] => r_0733_fwd_complex [cytoplasm]

1768. r_0733_rvs_complex_formation
   YBR084W_folding [mitochondrion] => r_0733_rvs_complex [cytoplasm]

1769. r_0734_complex_formation
   YPR006C_folding [mitochondrion] => r_0734_complex [cytoplasm]

1770. r_0759_complex_formation
   4 YER069W_folding [mitochondrion] => r_0759_complex [cytoplasm]

1771. r_0760_fwd_complex_formation
   2 YFL017C_folding [nucleus] => r_0760_fwd_complex [cytoplasm]

1772. r_0760_rvs_complex_formation
   2 YFL017C_folding [nucleus] => r_0760_rvs_complex [cytoplasm]

1773. r_0761_1_fwd_complex_formation
   YJL071W_folding [mitochondrion] => r_0761_1_fwd_complex [cytoplasm]

1774. r_0761_1_rvs_complex_formation
   YJL071W_folding [mitochondrion] => r_0761_1_rvs_complex [cytoplasm]

1775. r_0761_2_fwd_complex_formation
   YMR062C_folding [mitochondrion] => r_0761_2_fwd_complex [cytoplasm]

1776. r_0761_2_rvs_complex_formation
   YMR062C_folding [mitochondrion] => r_0761_2_rvs_complex [cytoplasm]

1777. r_0766_3_complex_formation
   4 YPL188W_folding [mitochondrion] => r_0766_3_complex [cytoplasm]

1778. r_0767_1_complex_formation
   YDL042C_folding [nucleus] => r_0767_1_complex [cytoplasm]

1779. r_0767_2_complex_formation
   YDR191W_folding [nucleus] => r_0767_2_complex [cytoplasm]

1780. r_0767_3_complex_formation
   YOL068C_folding [nucleus] => r_0767_3_complex [cytoplasm]

1781. r_0767_5_complex_formation
   3 YPL015C_folding [nucleus] => r_0767_5_complex [cytoplasm]

1782. r_0768_complex_formation
   YHR074W_folding [nucleus] => r_0768_complex [cytoplasm]

1783. r_0769_fwd_complex_formation
   YHR074W_folding [nucleus] => r_0769_fwd_complex [cytoplasm]

1784. r_0769_rvs_complex_formation
   YHR074W_folding [nucleus] => r_0769_rvs_complex [cytoplasm]

1785. r_0770_1_complex_formation
   YDL085W_folding [mitochondrion] => r_0770_1_complex [cytoplasm]

1786. r_0770_2_complex_formation
   YMR145C_folding [mitochondrion] => r_0770_2_complex [cytoplasm]

1787. r_0772_3_complex_formation
   4 YPL188W_folding [mitochondrion] => r_0772_3_complex [cytoplasm]

1788. r_0773_complex_formation
   2 YML120C_folding [mitochondrion] => r_0773_complex [cytoplasm]

1789. r_0783_1_complex_formation
   YCL047C_folding [nucleus] => r_0783_1_complex [cytoplasm]

1790. r_0783_2_complex_formation
   YLR328W_folding [nucleus] => r_0783_2_complex [cytoplasm]

1791. r_0784_1_complex_formation
   YGR010W_folding [nucleus] => r_0784_1_complex [cytoplasm]

1792. r_0784_2_complex_formation
   YLR328W_folding [nucleus] => r_0784_2_complex [cytoplasm]

1793. r_0785_1_complex_formation
   YGR010W_folding [nucleus] => r_0785_1_complex [cytoplasm]

1794. r_0785_2_complex_formation
   YLR328W_folding [nucleus] => r_0785_2_complex [cytoplasm]

1795. r_0804_2_complex_formation
   YLL001W_folding [mitochondrion] => r_0804_2_complex [cytoplasm]

1796. r_0815_2_fwd_complex_formation
   YML082W_folding [nucleus] => r_0815_2_fwd_complex [cytoplasm]

1797. r_0815_2_rvs_complex_formation
   YML082W_folding [nucleus] => r_0815_2_rvs_complex [cytoplasm]

1798. r_0818_complex_formation
   YMR062C_folding [mitochondrion] => r_0818_complex [cytoplasm]

1799. r_0820_1_fwd_complex_formation
   2 YML106W_folding [nucleus] => r_0820_1_fwd_complex [cytoplasm]

1800. r_0820_1_rvs_complex_formation
   2 YML106W_folding [nucleus] => r_0820_1_rvs_complex [cytoplasm]

1801. r_0844_complex_formation
   4 YJR019C_folding [mitochondrion] => r_0844_complex [cytoplasm]

1802. r_0845_complex_formation
   4 YJR019C_folding [mitochondrion] => r_0845_complex [cytoplasm]

1803. r_0847_complex_formation
   4 YJR019C_folding [mitochondrion] => r_0847_complex [cytoplasm]

1804. r_0848_complex_formation
   4 YJR019C_folding [mitochondrion] => r_0848_complex [cytoplasm]

1805. r_0849_complex_formation
   4 YJR019C_folding [mitochondrion] => r_0849_complex [cytoplasm]

1806. r_0850_complex_formation
   4 YJR019C_folding [mitochondrion] => r_0850_complex [cytoplasm]

1807. r_0853_complex_formation
   YPR047W_folding [mitochondrion] => r_0853_complex [cytoplasm]

1808. r_0882_fwd_complex_formation
   YEL058W_folding [nucleus] => r_0882_fwd_complex [cytoplasm]

1809. r_0882_rvs_complex_formation
   YEL058W_folding [nucleus] => r_0882_rvs_complex [cytoplasm]

1810. r_0890_fwd_complex_formation
   YEL058W_folding [nucleus] => r_0890_fwd_complex [cytoplasm]

1811. r_0890_rvs_complex_formation
   YEL058W_folding [nucleus] => r_0890_rvs_complex [cytoplasm]

1812. r_0906_1_complex_formation
   YKL088W_folding [cytoplasm] + YKR072C_folding [nucleus] + YOR054C_folding [cytoplasm] => r_0906_1_complex [cytoplasm]

1813. r_0906_2_complex_formation
   YKL088W_folding [cytoplasm] + YKR072C_folding [nucleus] => r_0906_2_complex [cytoplasm]

1814. r_0908_complex_formation
   YAR015W_folding [nucleus] => r_0908_complex [cytoplasm]

1815. r_0917_complex_formation
   YGR208W_folding [nucleus] => r_0917_complex [cytoplasm]

1816. r_0921_complex_formation
   2 YDR294C_folding [endoplasmic reticulum] => r_0921_complex [cytoplasm]

1817. r_0935_complex_formation
   8 YGL040C_folding [nucleus] => r_0935_complex [cytoplasm]

1818. r_0940_complex_formation
   YLR142W_folding [mitochondrion] => r_0940_complex [cytoplasm]

1819. r_0942_complex_formation
   YER014W_folding [mitochondrion] => r_0942_complex [cytoplasm]

1820. r_0953_complex_formation
   2 YBR035C_folding [mitochondrion] => r_0953_complex [cytoplasm]

1821. r_0954_complex_formation
   2 YBR035C_folding [mitochondrion] => r_0954_complex [cytoplasm]

1822. r_0955_fwd_complex_formation
   2 YBR035C_folding [mitochondrion] => r_0955_fwd_complex [cytoplasm]

1823. r_0955_rvs_complex_formation
   2 YBR035C_folding [mitochondrion] => r_0955_rvs_complex [cytoplasm]

1824. r_0956_complex_formation
   2 YBR035C_folding [mitochondrion] => r_0956_complex [cytoplasm]

1825. r_0963_complex_formation
   YML110C_folding [mitochondrion] + YDR204W_folding [mitochondrion] + YGL119W_folding [mitochondrion] + YGR255C_folding [mitochondrion] + YLR201C_folding [mitochondrion] + YOL096C_folding [mitochondrion] + YOR125C_folding [mitochondrion] => r_0963_complex [cytoplasm]

1826. r_0965_complex_formation
   YDR236C_folding [mitochondrion] => r_0965_complex [cytoplasm]

1827. r_0966_complex_formation
   YDR236C_folding [mitochondrion] => r_0966_complex [cytoplasm]

1828. r_0967_complex_formation
   5 YOL143C_folding [nucleus] => r_0967_complex [cytoplasm]

1829. r_0974_2_complex_formation
   2 YGR180C_folding [nucleus] => r_0974_2_complex [cytoplasm]

1830. r_0974_4_complex_formation
   2 YJL026W_folding [nucleus] => r_0974_4_complex [cytoplasm]

1831. r_0975_2_complex_formation
   2 YGR180C_folding [nucleus] => r_0975_2_complex [cytoplasm]

1832. r_0975_4_complex_formation
   2 YJL026W_folding [nucleus] => r_0975_4_complex [cytoplasm]

1833. r_0976_2_complex_formation
   2 YGR180C_folding [nucleus] => r_0976_2_complex [cytoplasm]

1834. r_0976_4_complex_formation
   2 YJL026W_folding [nucleus] => r_0976_4_complex [cytoplasm]

1835. r_0977_2_complex_formation
   2 YGR180C_folding [nucleus] => r_0977_2_complex [cytoplasm]

1836. r_0977_4_complex_formation
   2 YJL026W_folding [nucleus] => r_0977_4_complex [cytoplasm]

1837. r_0978_2_complex_formation
   2 YGR180C_folding [nucleus] => r_0978_2_complex [cytoplasm]

1838. r_0978_4_complex_formation
   2 YJL026W_folding [nucleus] => r_0978_4_complex [cytoplasm]

1839. r_0979_2_complex_formation
   2 YGR180C_folding [nucleus] => r_0979_2_complex [cytoplasm]

1840. r_0979_4_complex_formation
   2 YJL026W_folding [nucleus] => r_0979_4_complex [cytoplasm]

1841. r_0982_fwd_complex_formation
   4 YOR095C_folding [nucleus] => r_0982_fwd_complex [cytoplasm]

1842. r_0982_rvs_complex_formation
   4 YOR095C_folding [nucleus] => r_0982_rvs_complex [cytoplasm]

1843. r_0983_complex_formation
   YNL129W_folding [vacuole] => r_0983_complex [cytoplasm]

1844. r_0985_complex_formation
   YML110C_folding [mitochondrion] + YDR204W_folding [mitochondrion] + YGL119W_folding [mitochondrion] + YGR255C_folding [mitochondrion] + YLR201C_folding [mitochondrion] + YOL096C_folding [mitochondrion] + YOR125C_folding [mitochondrion] => r_0985_complex [cytoplasm]

1845. r_0986_complex_formation
   YML008C_folding [mitochondrion] => r_0986_complex [cytoplasm]

1846. r_0995_2_complex_formation
   YHR011W_folding [mitochondrion] => r_0995_2_complex [cytoplasm]

1847. r_1001_complex_formation
   YPR069C_folding [nucleus] => r_1001_complex [cytoplasm]

1848. r_1003_complex_formation
   2 YDR294C_folding [endoplasmic reticulum] => r_1003_complex [cytoplasm]

1849. r_1010_complex_formation
   YGR175C_folding [endoplasmic reticulum] => r_1010_complex [cytoplasm]

1850. r_1011_complex_formation
   YGR175C_folding [endoplasmic reticulum] => r_1011_complex [cytoplasm]

1851. r_1021_1_fwd_complex_formation
   YDR178W_folding [mitochondrion] + YJL045W_folding [mitochondrion] + YKL141W_folding [mitochondrion] + YLL041C_folding [mitochondrion] => r_1021_1_fwd_complex [cytoplasm]

1852. r_1021_1_rvs_complex_formation
   YDR178W_folding [mitochondrion] + YJL045W_folding [mitochondrion] + YKL141W_folding [mitochondrion] + YLL041C_folding [mitochondrion] => r_1021_1_rvs_complex [cytoplasm]

1853. r_1021_2_fwd_complex_formation
   YDR178W_folding [mitochondrion] + YKL141W_folding [mitochondrion] + YLL041C_folding [mitochondrion] + YKL148C_folding [mitochondrion] => r_1021_2_fwd_complex [cytoplasm]

1854. r_1021_2_rvs_complex_formation
   YDR178W_folding [mitochondrion] + YKL141W_folding [mitochondrion] + YLL041C_folding [mitochondrion] + YKL148C_folding [mitochondrion] => r_1021_2_rvs_complex [cytoplasm]

1855. r_1021_3_fwd_complex_formation
   YJL045W_folding [mitochondrion] + YKL141W_folding [mitochondrion] + YLL041C_folding [mitochondrion] + YLR164W_folding [mitochondrion] => r_1021_3_fwd_complex [cytoplasm]

1856. r_1021_3_rvs_complex_formation
   YJL045W_folding [mitochondrion] + YKL141W_folding [mitochondrion] + YLL041C_folding [mitochondrion] + YLR164W_folding [mitochondrion] => r_1021_3_rvs_complex [cytoplasm]

1857. r_1022_complex_formation
   YGR244C_folding [mitochondrion] + YOR142W_folding [mitochondrion] => r_1022_complex [cytoplasm]

1858. r_1026_complex_formation
   YCL050C_folding [nucleus] => r_1026_complex [cytoplasm]

1859. r_1031_1_fwd_complex_formation
   YKL132C_folding [mitochondrion] => r_1031_1_fwd_complex [cytoplasm]

1860. r_1031_1_rvs_complex_formation
   YKL132C_folding [mitochondrion] => r_1031_1_rvs_complex [cytoplasm]

1861. r_1031_2_fwd_complex_formation
   YOR241W_folding [mitochondrion] => r_1031_2_fwd_complex [cytoplasm]

1862. r_1031_2_rvs_complex_formation
   YOR241W_folding [mitochondrion] => r_1031_2_rvs_complex [cytoplasm]

1863. r_1032_complex_formation
   YBR092C_folding [endoplasmic reticulum] => r_1032_complex [cytoplasm]

1864. r_1033_complex_formation
   YBR092C_folding [endoplasmic reticulum] => r_1033_complex [cytoplasm]

1865. r_1041_complex_formation
   YCR053W_folding [nucleus] => r_1041_complex [cytoplasm]

1866. r_1043_complex_formation
   2 YKL194C_folding [mitochondrion] => r_1043_complex [cytoplasm]

1867. r_1045_complex_formation
   YOR074C_folding [nucleus] => r_1045_complex [cytoplasm]

1868. r_1047_complex_formation
   YBR003W_folding [mitochondrion] => r_1047_complex [cytoplasm]

1869. r_1048_1_fwd_complex_formation
   YGR043C_folding [nucleus] => r_1048_1_fwd_complex [cytoplasm]

1870. r_1048_1_rvs_complex_formation
   YGR043C_folding [nucleus] => r_1048_1_rvs_complex [cytoplasm]

1871. r_1048_2_fwd_complex_formation
   YLR354C_folding [nucleus] => r_1048_2_fwd_complex [cytoplasm]

1872. r_1048_2_rvs_complex_formation
   YLR354C_folding [nucleus] => r_1048_2_rvs_complex [cytoplasm]

1873. r_1049_1_fwd_complex_formation
   2 YBR117C_folding [nucleus] => r_1049_1_fwd_complex [cytoplasm]

1874. r_1049_1_rvs_complex_formation
   2 YBR117C_folding [nucleus] => r_1049_1_rvs_complex [cytoplasm]

1875. r_1050_1_fwd_complex_formation
   2 YBR117C_folding [nucleus] => r_1050_1_fwd_complex [cytoplasm]

1876. r_1050_1_rvs_complex_formation
   2 YBR117C_folding [nucleus] => r_1050_1_rvs_complex [cytoplasm]

1877. r_1055_complex_formation
   YGL026C_folding [nucleus] => r_1055_complex [cytoplasm]

1878. r_1058_complex_formation
   YDR268W_folding [mitochondrion] => r_1058_complex [cytoplasm]

1879. r_1067_complex_formation
   YPL097W_folding [mitochondrion] => r_1067_complex [cytoplasm]

1880. r_1088_fwd_complex_formation
   YHR208W_folding [mitochondrion] => r_1088_fwd_complex [cytoplasm]

1881. r_1088_rvs_complex_formation
   YHR208W_folding [mitochondrion] => r_1088_rvs_complex [cytoplasm]

1882. r_1095_1_fwd_complex_formation
   YFL001W_folding [nucleus] => r_1095_1_fwd_complex [cytoplasm]

1883. r_1095_1_rvs_complex_formation
   YFL001W_folding [nucleus] => r_1095_1_rvs_complex [cytoplasm]

1884. r_1095_2_fwd_complex_formation
   YGL063W_folding [mitochondrion] => r_1095_2_fwd_complex [cytoplasm]

1885. r_1095_2_rvs_complex_formation
   YGL063W_folding [mitochondrion] => r_1095_2_rvs_complex [cytoplasm]

1886. r_1095_3_fwd_complex_formation
   YNL292W_folding [nucleus] => r_1095_3_fwd_complex [cytoplasm]

1887. r_1095_3_rvs_complex_formation
   YNL292W_folding [nucleus] => r_1095_3_rvs_complex [cytoplasm]

1888. r_1095_4_fwd_complex_formation
   YPL212C_folding [nucleus] => r_1095_4_fwd_complex [cytoplasm]

1889. r_1095_4_rvs_complex_formation
   YPL212C_folding [nucleus] => r_1095_4_rvs_complex [cytoplasm]

1890. r_1099_1_fwd_complex_formation
   YOR222W_folding [mitochondrion] => r_1099_1_fwd_complex [cytoplasm]

1891. r_1099_1_rvs_complex_formation
   YOR222W_folding [mitochondrion] => r_1099_1_rvs_complex [cytoplasm]

1892. r_1099_2_fwd_complex_formation
   YPL134C_folding [mitochondrion] => r_1099_2_fwd_complex [cytoplasm]

1893. r_1099_2_rvs_complex_formation
   YPL134C_folding [mitochondrion] => r_1099_2_rvs_complex [cytoplasm]

1894. r_1110_1_fwd_complex_formation
   YBL030C_folding [mitochondrion] => r_1110_1_fwd_complex [cytoplasm]

1895. r_1110_1_rvs_complex_formation
   YBL030C_folding [mitochondrion] => r_1110_1_rvs_complex [cytoplasm]

1896. r_1110_2_fwd_complex_formation
   YBR085W_folding [mitochondrion] => r_1110_2_fwd_complex [cytoplasm]

1897. r_1110_2_rvs_complex_formation
   YBR085W_folding [mitochondrion] => r_1110_2_rvs_complex [cytoplasm]

1898. r_1110_3_fwd_complex_formation
   YMR056C_folding [mitochondrion] => r_1110_3_fwd_complex [cytoplasm]

1899. r_1110_3_rvs_complex_formation
   YMR056C_folding [mitochondrion] => r_1110_3_rvs_complex [cytoplasm]

1900. r_1112_fwd_complex_formation
   YMR241W_folding [mitochondrion] => r_1112_fwd_complex [cytoplasm]

1901. r_1112_rvs_complex_formation
   YMR241W_folding [mitochondrion] => r_1112_rvs_complex [cytoplasm]

1902. r_1118_complex_formation
   YPR021C_folding [mitochondrion] => r_1118_complex [cytoplasm]

1903. r_1120_complex_formation
   YOR100C_folding [mitochondrion] => r_1120_complex [cytoplasm]

1904. r_1126_fwd_complex_formation
   YBR291C_folding [mitochondrion] => r_1126_fwd_complex [cytoplasm]

1905. r_1126_rvs_complex_formation
   YBR291C_folding [mitochondrion] => r_1126_rvs_complex [cytoplasm]

1906. r_1127_fwd_complex_formation
   YBR291C_folding [mitochondrion] => r_1127_fwd_complex [cytoplasm]

1907. r_1127_rvs_complex_formation
   YBR291C_folding [mitochondrion] => r_1127_rvs_complex [cytoplasm]

1908. r_1128_fwd_complex_formation
   YBR291C_folding [mitochondrion] => r_1128_fwd_complex [cytoplasm]

1909. r_1128_rvs_complex_formation
   YBR291C_folding [mitochondrion] => r_1128_rvs_complex [cytoplasm]

1910. r_1129_complex_formation
   YHR002W_folding [mitochondrion] => r_1129_complex [cytoplasm]

1911. r_1130_complex_formation
   YBR192W_folding [mitochondrion] => r_1130_complex [cytoplasm]

1912. r_1131_complex_formation
   YBR192W_folding [mitochondrion] => r_1131_complex [cytoplasm]

1913. r_1151_complex_formation
   YIL134W_folding [mitochondrion] => r_1151_complex [cytoplasm]

1914. r_1171_3_complex_formation
   YPL189W_folding [endoplasmic reticulum] => r_1171_3_complex [cytoplasm]

1915. r_1175_complex_formation
   YDL198C_folding [mitochondrion] => r_1175_complex [cytoplasm]

1916. r_1179_1_complex_formation
   YJL133W_folding [mitochondrion] => r_1179_1_complex [cytoplasm]

1917. r_1179_2_complex_formation
   YKR052C_folding [mitochondrion] => r_1179_2_complex [cytoplasm]

1918. r_1186_2_fwd_complex_formation
   YDR508C_folding [mitochondrion] => r_1186_2_fwd_complex [cytoplasm]

1919. r_1186_2_rvs_complex_formation
   YDR508C_folding [mitochondrion] => r_1186_2_rvs_complex [cytoplasm]

1920. r_1192_5_fwd_complex_formation
   YDR508C_folding [mitochondrion] => r_1192_5_fwd_complex [cytoplasm]

1921. r_1192_5_rvs_complex_formation
   YDR508C_folding [mitochondrion] => r_1192_5_rvs_complex [cytoplasm]

1922. r_1194_complex_formation
   YPR021C_folding [mitochondrion] => r_1194_complex [cytoplasm]

1923. r_1199_2_fwd_complex_formation
   YDR508C_folding [mitochondrion] => r_1199_2_fwd_complex [cytoplasm]

1924. r_1199_2_rvs_complex_formation
   YDR508C_folding [mitochondrion] => r_1199_2_rvs_complex [cytoplasm]

1925. r_1211_5_fwd_complex_formation
   YDR508C_folding [mitochondrion] => r_1211_5_fwd_complex [cytoplasm]

1926. r_1211_5_rvs_complex_formation
   YDR508C_folding [mitochondrion] => r_1211_5_rvs_complex [cytoplasm]

1927. r_1214_4_fwd_complex_formation
   YDR508C_folding [mitochondrion] => r_1214_4_fwd_complex [cytoplasm]

1928. r_1214_4_rvs_complex_formation
   YDR508C_folding [mitochondrion] => r_1214_4_rvs_complex [cytoplasm]

1929. r_1217_2_fwd_complex_formation
   YDR508C_folding [mitochondrion] => r_1217_2_fwd_complex [cytoplasm]

1930. r_1217_2_rvs_complex_formation
   YDR508C_folding [mitochondrion] => r_1217_2_rvs_complex [cytoplasm]

1931. r_1218_4_fwd_complex_formation
   YDR508C_folding [mitochondrion] => r_1218_4_fwd_complex [cytoplasm]

1932. r_1218_4_rvs_complex_formation
   YDR508C_folding [mitochondrion] => r_1218_4_rvs_complex [cytoplasm]

1933. r_1226_complex_formation
   YLR348C_folding [mitochondrion] => r_1226_complex [cytoplasm]

1934. r_1228_complex_formation
   YBR180W_folding [peroxisome] => r_1228_complex [cytoplasm]

1935. r_1229_1_complex_formation
   YEL006W_folding [mitochondrion] => r_1229_1_complex [cytoplasm]

1936. r_1229_2_complex_formation
   YIL006W_folding [mitochondrion] => r_1229_2_complex [cytoplasm]

1937. r_1230_complex_formation
   YIL006W_folding [mitochondrion] => r_1230_complex [cytoplasm]

1938. r_1231_complex_formation
   YIL006W_folding [mitochondrion] => r_1231_complex [cytoplasm]

1939. r_1232_complex_formation
   YIL006W_folding [mitochondrion] => r_1232_complex [cytoplasm]

1940. r_1237_complex_formation
   YOR130C_folding [mitochondrion] => r_1237_complex [cytoplasm]

1941. r_1239_complex_formation
   YKL120W_folding [mitochondrion] => r_1239_complex [cytoplasm]

1942. r_1245_1_complex_formation
   YER053C_folding [mitochondrion] => r_1245_1_complex [cytoplasm]

1943. r_1245_2_complex_formation
   YJR077C_folding [mitochondrion] => r_1245_2_complex [cytoplasm]

1944. r_1256_fwd_complex_formation
   YNL003C_folding [mitochondrion] => r_1256_fwd_complex [cytoplasm]

1945. r_1256_rvs_complex_formation
   YNL003C_folding [mitochondrion] => r_1256_rvs_complex [cytoplasm]

1946. r_1264_complex_formation
   YLR348C_folding [mitochondrion] => r_1264_complex [cytoplasm]

1947. r_1265_complex_formation
   YJR095W_folding [mitochondrion] => r_1265_complex [cytoplasm]

1948. r_1269_complex_formation
   YGR096W_folding [mitochondrion] => r_1269_complex [cytoplasm]

1949. r_1275_complex_formation
   YBR192W_folding [mitochondrion] => r_1275_complex [cytoplasm]

1950. r_1276_complex_formation
   YBR192W_folding [mitochondrion] => r_1276_complex [cytoplasm]

1951. r_1574_fwd_complex_formation
   YKL120W_folding [mitochondrion] => r_1574_fwd_complex [cytoplasm]

1952. r_1574_rvs_complex_formation
   YKL120W_folding [mitochondrion] => r_1574_rvs_complex [cytoplasm]

1953. r_1619_complex_formation
   YER037W_folding [nucleus] => r_1619_complex [cytoplasm]

1954. r_1623_complex_formation
   YER183C_folding [mitochondrion] => r_1623_complex [cytoplasm]

1955. r_1624_complex_formation
   YER183C_folding [mitochondrion] => r_1624_complex [cytoplasm]

1956. r_1642_fwd_complex_formation
   YPR011C_folding [mitochondrion] => r_1642_fwd_complex [cytoplasm]

1957. r_1642_rvs_complex_formation
   YPR011C_folding [mitochondrion] => r_1642_rvs_complex [cytoplasm]

1958. r_1657_complex_formation
   YBR147W_folding [mitochondrion] => r_1657_complex [cytoplasm]

1959. r_1658_complex_formation
   YDR508C_folding [mitochondrion] => r_1658_complex [cytoplasm]

1960. r_1805_2_fwd_complex_formation
   YGL104C_folding [mitochondrion] => r_1805_2_fwd_complex [cytoplasm]

1961. r_1805_2_rvs_complex_formation
   YGL104C_folding [mitochondrion] => r_1805_2_rvs_complex [cytoplasm]

1962. r_1811_fwd_complex_formation
   YPR058W_folding [mitochondrion] => r_1811_fwd_complex [cytoplasm]

1963. r_1811_rvs_complex_formation
   YPR058W_folding [mitochondrion] => r_1811_rvs_complex [cytoplasm]

1964. r_1837_complex_formation
   YBR147W_folding [mitochondrion] => r_1837_complex [cytoplasm]

1965. r_1838_1_complex_formation
   YDL131W_folding [mitochondrion] => r_1838_1_complex [cytoplasm]

1966. r_1882_complex_formation
   YOR100C_folding [mitochondrion] => r_1882_complex [cytoplasm]

1967. r_1919_complex_formation
   YBR147W_folding [mitochondrion] => r_1919_complex [cytoplasm]

1968. r_1935_complex_formation
   YDR508C_folding [mitochondrion] => r_1935_complex [cytoplasm]

1969. r_1976_complex_formation
   YOR100C_folding [mitochondrion] => r_1976_complex [cytoplasm]

1970. r_2034_1_complex_formation
   YGL080W_folding [mitochondrion] + YGR243W_folding [mitochondrion] => r_2034_1_complex [cytoplasm]

1971. r_2034_2_complex_formation
   YGL080W_folding [mitochondrion] + YHR162W_folding [mitochondrion] => r_2034_2_complex [cytoplasm]

1972. r_2045_fwd_complex_formation
   YDR508C_folding [mitochondrion] => r_2045_fwd_complex [cytoplasm]

1973. r_2045_rvs_complex_formation
   YDR508C_folding [mitochondrion] => r_2045_rvs_complex [cytoplasm]

1974. r_2072_complex_formation
   YDR508C_folding [mitochondrion] => r_2072_complex [cytoplasm]

1975. r_2115_1_complex_formation
   4 YBR145W_folding [nucleus] => r_2115_1_complex [cytoplasm]

1976. r_2116_1_complex_formation
   YMR110C_folding [mitochondrion] => r_2116_1_complex [cytoplasm]

1977. r_2116_3_complex_formation
   YER073W_folding [mitochondrion] => r_2116_3_complex [cytoplasm]

1978. r_2116_4_complex_formation
   YOR374W_folding [mitochondrion] => r_2116_4_complex [cytoplasm]

1979. r_2126_complex_formation
   2 YKR043C_folding [nucleus] => r_2126_complex [cytoplasm]

1980. r_2131_complex_formation
   2 YDL066W_folding [mitochondrion] => r_2131_complex [cytoplasm]

1981. r_2132_1_complex_formation
   YOR222W_folding [mitochondrion] => r_2132_1_complex [cytoplasm]

1982. r_2132_2_complex_formation
   YPL134C_folding [mitochondrion] => r_2132_2_complex [cytoplasm]

1983. r_2142_complex_formation
   YKL192C_folding [mitochondrion] + YER061C_folding [mitochondrion] => r_2142_complex [cytoplasm]

1984. r_2143_complex_formation
   YKL192C_folding [mitochondrion] + YER061C_folding [mitochondrion] => r_2143_complex [cytoplasm]

1985. r_2144_complex_formation
   YKL192C_folding [mitochondrion] + YER061C_folding [mitochondrion] => r_2144_complex [cytoplasm]

1986. r_2145_complex_formation
   2 YKL055C_folding [mitochondrion] => r_2145_complex [cytoplasm]

1987. r_2146_complex_formation
   2 YKL055C_folding [mitochondrion] => r_2146_complex [cytoplasm]

1988. r_2147_complex_formation
   2 YKL055C_folding [mitochondrion] => r_2147_complex [cytoplasm]

1989. r_2148_fwd_complex_formation
   YHR067W_folding [mitochondrion] => r_2148_fwd_complex [cytoplasm]

1990. r_2148_rvs_complex_formation
   YHR067W_folding [mitochondrion] => r_2148_rvs_complex [cytoplasm]

1991. r_2149_fwd_complex_formation
   YHR067W_folding [mitochondrion] => r_2149_fwd_complex [cytoplasm]

1992. r_2149_rvs_complex_formation
   YHR067W_folding [mitochondrion] => r_2149_rvs_complex [cytoplasm]

1993. r_2150_fwd_complex_formation
   YHR067W_folding [mitochondrion] => r_2150_fwd_complex [cytoplasm]

1994. r_2150_rvs_complex_formation
   YHR067W_folding [mitochondrion] => r_2150_rvs_complex [cytoplasm]

1995. r_2151_complex_formation
   YBR026C_folding [mitochondrion] => r_2151_complex [cytoplasm]

1996. r_2152_complex_formation
   YBR026C_folding [mitochondrion] => r_2152_complex [cytoplasm]

1997. r_2153_complex_formation
   YBR026C_folding [mitochondrion] => r_2153_complex [cytoplasm]

1998. r_2154_complex_formation
   YJL196C_folding [endoplasmic reticulum] => r_2154_complex [cytoplasm]

1999. r_2155_complex_formation
   YJL196C_folding [endoplasmic reticulum] => r_2155_complex [cytoplasm]

2000. r_2156_complex_formation
   YCR034W_folding [endoplasmic reticulum] => r_2156_complex [cytoplasm]

2001. r_2157_1_complex_formation
   YCR034W_folding [endoplasmic reticulum] => r_2157_1_complex [cytoplasm]

2002. r_2157_2_complex_formation
   YLR372W_folding [endoplasmic reticulum] => r_2157_2_complex [cytoplasm]

2003. r_2158_1_complex_formation
   YCR034W_folding [endoplasmic reticulum] => r_2158_1_complex [cytoplasm]

2004. r_2158_2_complex_formation
   YLR372W_folding [endoplasmic reticulum] => r_2158_2_complex [cytoplasm]

2005. r_2159_1_complex_formation
   YCR034W_folding [endoplasmic reticulum] => r_2159_1_complex [cytoplasm]

2006. r_2159_2_complex_formation
   YLR372W_folding [endoplasmic reticulum] => r_2159_2_complex [cytoplasm]

2007. r_2160_complex_formation
   YLR372W_folding [endoplasmic reticulum] => r_2160_complex [cytoplasm]

2008. r_2232_complex_formation
   4 YJR019C_folding [mitochondrion] => r_2232_complex [cytoplasm]

2009. r_2233_complex_formation
   4 YJR019C_folding [mitochondrion] => r_2233_complex [cytoplasm]

2010. r_2234_complex_formation
   4 YJR019C_folding [mitochondrion] => r_2234_complex [cytoplasm]

2011. r_2235_complex_formation
   4 YJR019C_folding [mitochondrion] => r_2235_complex [cytoplasm]

2012. r_2236_complex_formation
   YGL205W_folding [peroxisome] => r_2236_complex [cytoplasm]

2013. r_2237_complex_formation
   YGL205W_folding [peroxisome] => r_2237_complex [cytoplasm]

2014. r_2238_complex_formation
   YGL205W_folding [peroxisome] => r_2238_complex [cytoplasm]

2015. r_2239_complex_formation
   YGL205W_folding [peroxisome] => r_2239_complex [cytoplasm]

2016. r_2240_complex_formation
   YGL205W_folding [peroxisome] => r_2240_complex [cytoplasm]

2017. r_2241_complex_formation
   YGL205W_folding [peroxisome] => r_2241_complex [cytoplasm]

2018. r_2242_complex_formation
   YGL205W_folding [peroxisome] => r_2242_complex [cytoplasm]

2019. r_2243_complex_formation
   YGL205W_folding [peroxisome] => r_2243_complex [cytoplasm]

2020. r_2244_complex_formation
   YGL205W_folding [peroxisome] => r_2244_complex [cytoplasm]

2021. r_2245_complex_formation
   YGL205W_folding [peroxisome] => r_2245_complex [cytoplasm]

2022. r_2246_complex_formation
   YGL205W_folding [peroxisome] => r_2246_complex [cytoplasm]

2023. r_2247_complex_formation
   YGL205W_folding [peroxisome] => r_2247_complex [cytoplasm]

2024. r_2248_complex_formation
   YKR009C_folding [peroxisome] => r_2248_complex [cytoplasm]

2025. r_2249_complex_formation
   YKR009C_folding [peroxisome] => r_2249_complex [cytoplasm]

2026. r_2250_complex_formation
   YKR009C_folding [peroxisome] => r_2250_complex [cytoplasm]

2027. r_2251_complex_formation
   YKR009C_folding [peroxisome] => r_2251_complex [cytoplasm]

2028. r_2252_complex_formation
   YKR009C_folding [peroxisome] => r_2252_complex [cytoplasm]

2029. r_2253_complex_formation
   YKR009C_folding [peroxisome] => r_2253_complex [cytoplasm]

2030. r_2254_complex_formation
   YKR009C_folding [peroxisome] => r_2254_complex [cytoplasm]

2031. r_2255_complex_formation
   YKR009C_folding [peroxisome] => r_2255_complex [cytoplasm]

2032. r_2256_complex_formation
   YKR009C_folding [peroxisome] => r_2256_complex [cytoplasm]

2033. r_2257_complex_formation
   YKR009C_folding [peroxisome] => r_2257_complex [cytoplasm]

2034. r_2258_complex_formation
   YKR009C_folding [peroxisome] => r_2258_complex [cytoplasm]

2035. r_2259_complex_formation
   YKR009C_folding [peroxisome] => r_2259_complex [cytoplasm]

2036. r_2260_complex_formation
   YKR009C_folding [peroxisome] => r_2260_complex [cytoplasm]

2037. r_2261_complex_formation
   YKR009C_folding [peroxisome] => r_2261_complex [cytoplasm]

2038. r_2262_complex_formation
   YKR009C_folding [peroxisome] => r_2262_complex [cytoplasm]

2039. r_2263_complex_formation
   YKR009C_folding [peroxisome] => r_2263_complex [cytoplasm]

2040. r_2264_complex_formation
   YKR009C_folding [peroxisome] => r_2264_complex [cytoplasm]

2041. r_2265_complex_formation
   YKR009C_folding [peroxisome] => r_2265_complex [cytoplasm]

2042. r_2266_complex_formation
   YKR009C_folding [peroxisome] => r_2266_complex [cytoplasm]

2043. r_2267_complex_formation
   YKR009C_folding [peroxisome] => r_2267_complex [cytoplasm]

2044. r_2268_complex_formation
   YKR009C_folding [peroxisome] => r_2268_complex [cytoplasm]

2045. r_2269_complex_formation
   YKR009C_folding [peroxisome] => r_2269_complex [cytoplasm]

2046. r_2270_complex_formation
   YKR009C_folding [peroxisome] => r_2270_complex [cytoplasm]

2047. r_2271_complex_formation
   YKR009C_folding [peroxisome] => r_2271_complex [cytoplasm]

2048. r_2272_complex_formation
   YKR009C_folding [peroxisome] => r_2272_complex [cytoplasm]

2049. r_2273_complex_formation
   YKR009C_folding [peroxisome] => r_2273_complex [cytoplasm]

2050. r_2274_complex_formation
   YKR009C_folding [peroxisome] => r_2274_complex [cytoplasm]

2051. r_2275_complex_formation
   YKR009C_folding [peroxisome] => r_2275_complex [cytoplasm]

2052. r_2276_complex_formation
   YKR009C_folding [peroxisome] => r_2276_complex [cytoplasm]

2053. r_2277_complex_formation
   YKR009C_folding [peroxisome] => r_2277_complex [cytoplasm]

2054. r_2278_complex_formation
   YKR009C_folding [peroxisome] => r_2278_complex [cytoplasm]

2055. r_2279_complex_formation
   YKR009C_folding [peroxisome] => r_2279_complex [cytoplasm]

2056. r_2280_complex_formation
   YKR009C_folding [peroxisome] => r_2280_complex [cytoplasm]

2057. r_2281_complex_formation
   YKR009C_folding [peroxisome] => r_2281_complex [cytoplasm]

2058. r_2282_complex_formation
   YKR009C_folding [peroxisome] => r_2282_complex [cytoplasm]

2059. r_2283_complex_formation
   2 YIL160C_folding [mitochondrion] => r_2283_complex [cytoplasm]

2060. r_2284_complex_formation
   2 YIL160C_folding [mitochondrion] => r_2284_complex [cytoplasm]

2061. r_2285_complex_formation
   2 YIL160C_folding [mitochondrion] => r_2285_complex [cytoplasm]

2062. r_2286_complex_formation
   2 YIL160C_folding [mitochondrion] => r_2286_complex [cytoplasm]

2063. r_2287_complex_formation
   2 YIL160C_folding [mitochondrion] => r_2287_complex [cytoplasm]

2064. r_2288_complex_formation
   2 YIL160C_folding [mitochondrion] => r_2288_complex [cytoplasm]

2065. r_2289_complex_formation
   2 YIL160C_folding [mitochondrion] => r_2289_complex [cytoplasm]

Subsystem: Transport